Reactions with no subsystem in Clostridium perfringens (metagenomic species pangenome msp_0792) (part 3 of 3)
Subsystem of Gut microbiome atlas model msp_0792, a genome-scale metabolic model of Clostridium perfringens (metagenomic species pangenome msp_0792). It holds 484 reactions.

326. arsenate reductase (rxn08171), EC 1.20.4.1
   2 GSH + 2 H+ + Arsenate ⇌ H2O + Oxidized glutathione + Arsenite  (cytosol)

327. glutathione:NAD+ oxidoreductase (rxn00070), EC 1.8.1.7
   NADH + H+ + Oxidized glutathione → NAD + 2 GSH  (cytosol)

328. Aminoacyl-tRNA aminoacylhydrolase (rxn06624), EC 3.1.1.29
   H2O + N-Substituted aminoacyl-tRNA → H+ + tRNA + N-Substituted amino acid  (cytosol)

329. Digalactosyl-diacylglycerol galactohydrolase (rxn06701), EC 3.2.1.22
   H2O + DGDG → Galactose + MGDG  (cytosol)

330. rxn06760, EC 3.2.1.18
   H2O + GD1a → Neu5Ac + GM1  (cytosol)

331. D-Galactosyl-N-acetyl-D-galactosaminyl-(N-acetylneuraminyl)-D- (rxn06751), EC 3.2.1.23
   H2O + GM1 → Galactose + GM2  (cytosol)

332. rxn06752, EC 3.2.1.18
   H2O + GM2 → Neu5Ac + GA2  (cytosol)

333. Cyanoglycoside glucohydrolase (rxn06823), EC 3.2.1.21
   H2O + Cyanoglycoside → D-Glucose + Cyanohydrin  (cytosol)

334. rxn06889, EC 1.1.1.1
   cis-3-Chloro-2-propene-1-ol → 2 H+ + cis-3-Chloroallyl aldehyde  (cytosol)

335. rxn07056, EC 3.5.1.1, 3.5.1.2, 3.5.1.3, 3.5.1.4, 3.5.1.5, 3.5.1.6, 3.5.1.12, 3.5.1.19, 3.5.1.20, 3.5.1.29, 3.5.1.30, 3.5.1.35, 3.5.1.38, 3.5.1.42, 3.5.1.43, 3.5.1.44
   H2O + Amide → NH3 + Carboxylic acid  (cytosol)

336. rxn07059, EC 3.5.3.5, 3.5.3.6, 3.5.3.9, 3.5.3.12, 3.5.3.13
   NH3 + Amide → H2O + H+ + Amidines  (cytosol)

337. FAD AMP-lyase (cyclic-FMN-forming) (rxn07452), EC 4.6.1.15
   AMP + Riboflavin cyclic-4',5'-phosphate → FAD  (cytosol)

338. rxn07846, EC 4.6.1.-
   2 GTP ⇌ 2 PPi + cdiGMP  (cytosol)

339. 3-oxoacyl-[acyl-carrier-protein] reductase (n-C12:1) (rxn07987), EC 1.1.1.100
   NADPH + H+ + 3-oxo-cis-dodec-5-enoyl-[acyl-carrier protein] → NADP + (R)-3-hydroxy-cis-dodec-5-enoyl-[acyl-carrier protein]  (cytosol)

340. 3-oxoacyl-[acyl-carrier-protein] reductase (n-C14:1) (rxn07989), EC 1.1.1.100
   NADPH + H+ + 3-oxo-cis-myristol-7-eoyl-[acyl-carrier protein] → NADP + (R)-3-hydroxy-cis-myristol-7-eoyl-[acyl-carrier protein]  (cytosol)

341. 3-oxoacyl-[acyl-carrier-protein] reductase (n-C16:1) (rxn07991), EC 1.1.1.100
   NADPH + H+ + 3-oxo-cis-palm-9-eoyl-[acyl-carrier protein] → NADP + (R)-3-hydroxy-cis-palm-9-eoyl-[acyl-carrier protein]  (cytosol)

342. 3-oxoacyl-[acyl-carrier-protein] reductase (n-C18:0) (rxn07992), EC 1.1.1.100
   NADPH + H+ + 3-Oxooctadecanoyl-[acyl-carrier protein] → NADP + R-3-Hydroxyoctadecanoyl-acyl-carrierprotein-  (cytosol)

343. 3-oxoacyl-[acyl-carrier-protein] reductase (n-C18:1) (rxn07993), EC 1.1.1.100
   NADPH + H+ + 3-oxo-cis-vacc-11-enoyl-[acyl-carrier protein] → NADP + (R)-3-hydroxy-cis-vacc-11-enoyl-[acyl-carrier protein]  (cytosol)

344. 3-oxoacyl-[acyl-carrier-protein] reductase (n-C4:0) (rxn07994), EC 1.1.1.100
   NADPH + H+ + Acetoacetyl-ACP → NADP + (R)-3-Hydroxyacyl-[acyl-carrier protein]  (cytosol)

345. Arbutin 6-phosphate glucohydrolase (rxn08025), EC 3.2.1.86
   H2O + Arbutin-6P → D-glucose-6-phosphate + Quinol  (cytosol)

346. 4-amino-2-methyl-5-phosphomethylpyrimidine synthetase (rxn08131)
   H2O + NAD + AIR → NADH + 2 Formate + 4 H+ + 4-Amino-5-phosphomethyl-2-methylpyrimidine  (cytosol)

347. Biotin synthase (rxn08180), EC 2.8.1.6
   S-Adenosyl-L-methionine + S + Dethiobiotin → L-Methionine + H+ + BIOT + 5'-Deoxyadenosine  (cytosol)

348. diacylglycerol kinase (n-C12:0) (rxn08294), EC 2.7.1.107
   ATP + 1,2-Diacyl-sn-glycerol didodecanoyl → ADP + 1,2-didodecanoyl-sn-glycerol 3-phosphate  (cytosol)

349. diacylglycerol kinase (n-C14:0) (rxn08295), EC 2.7.1.107
   ATP + 1,2-Diacyl-sn-glycerol ditetradecanoyl → ADP + 1,2-ditetradecanoyl-sn-glycerol 3-phosphate  (cytosol)

350. diacylglycerol kinase (n-C14:1) (rxn08296), EC 2.7.1.107
   ATP + 1,2-Diacyl-sn-glycerol ditetradec-7-enoyl → ADP + 1,2-ditetradec-7-enoyl-sn-glycerol 3-phosphate  (cytosol)

351. diacylglycerol kinase (n-C16:0) (rxn08297), EC 2.7.1.107
   ATP + 1,2-Diacyl-sn-glycerol dihexadecanoyl → ADP + 1,2-dihexadecanoyl-sn-glycerol 3-phosphate  (cytosol)

352. diacylglycerol kinase (n-C16:1) (rxn08298), EC 2.7.1.107
   ATP + 1,2-Diacyl-sn-glycerol dihexadec-9-enoyl → ADP + 1,2-dihexadec-9-enoyl-sn-glycerol 3-phosphate  (cytosol)

353. diacylglycerol kinase (n-C18:0) (rxn08299), EC 2.7.1.107
   ATP + 1,2-Diacyl-sn-glycerol dioctadecanoyl → ADP + 1,2-dioctadecanoyl-sn-glycerol 3-phosphate  (cytosol)

354. diacylglycerol kinase (n-C18:1) (rxn08300), EC 2.7.1.107
   ATP + 1,2-Diacyl-sn-glycerol dioctadec-11-enoyl → ADP + 1,2-dioctadec-11-enoyl-sn-glycerol 3-phosphate  (cytosol)

355. enoyl-[acyl-carrier-protein] reductase (NADH) (n-C12:1) (rxn08386), EC 1.3.1.9
   NADH + H+ + trans-3-cis-5-dodecenoyl-[acyl-carrier protein] → NAD + cis-dodec-5-enoyl-[acyl-carrier protein]  (cytosol)

356. enoyl-[acyl-carrier-protein] reductase (NADH) (n-C14:1) (rxn08390), EC 1.3.1.9
   NADH + H+ + trans-3-cis-7-myristoleoyl-[acyl-carrier protein] → NAD + Tetradecenoyl-ACP  (cytosol)

357. enoyl-[acyl-carrier-protein] reductase (NADH) (n-C16:1) (rxn08394), EC 1.3.1.9
   NADH + H+ + trans-3-cis-9-palmitoleoyl-[acyl-carrier protein] → NAD + Hexadecenoyl-ACP  (cytosol)

358. enoyl-[acyl-carrier-protein] reductase (NADH) (n-C18:0) (rxn08396), EC 1.3.1.9
   NADH + H+ + trans-octadec-2-enoyl-[acyl-carrier protein] → NAD + Octadecanoyl-ACP  (cytosol)

359. enoyl-[acyl-carrier-protein] reductase (NADH) (n-C18:1) (rxn08398), EC 1.3.1.9
   NADH + H+ + trans-3-cis-11-vacceoyl-[acyl-carrier protein] → NAD + Octadecenoyl-ACP  (cytosol)

360. 3-hydroxyacyl-CoA dehydratase (3-hydroxyoctadecanoyl-CoA) (rxn08413), EC 4.2.1.17
   H2O + (2E)-Octadecenoyl-CoA → (S)-3-Hydroxyoctadecanoyl-CoA  (cytosol)

361. Glycerophosphodiester phosphodiesterase (Glycerophosphoserine) (rxn08668), EC 3.1.4.46
   H2O + Glycerophosphoserine → L-Serine + Glycerol-3-phosphate  (cytosol)

362. Phosphatidylserine syntase (Ecoli) (rxn10111), EC 2.7.8.8
   L-Serine + CDP-diacylglycerol → CMP + phosphatidylserine (Ecoli)  (cytosol)

363. Phosphatidylserine decarboxylase (Ecoli) (rxn10110), EC 4.1.1.65
   H+ + phosphatidylserine (Ecoli) → CO2 + Phosphatidylethanolamine (Ecoli)  (cytosol)

364. Lysophospholipase L1 (2-acylglycerophosphoethanolamine, n-C12:0) (periplasm) (rxn08803), EC 3.1.1.5
   H2O + 1-Acyl-sn-glycero-3-phosphoethanolamine dodecanoyl → H+ + Glycerophosphoethanolamine + ddca  (cytosol)

365. Lysophospholipase L1 (2-acylglycerophosphoethanolamine, n-C14:0) (periplasm) (rxn08804), EC 3.1.1.5
   H2O + 1-Acyl-sn-glycero-3-phosphoethanolamine tetradecanoyl → H+ + Glycerophosphoethanolamine + Myristic acid  (cytosol)

366. Lysophospholipase L1 (2-acylglycerophosphoethanolamine, n-C14:1) (periplasm) (rxn08805), EC 3.1.1.5
   H2O + 1-Acyl-sn-glycero-3-phosphoethanolamine tetradec-7-enoyl → H+ + Glycerophosphoethanolamine + tetradecenoate  (cytosol)

367. Lysophospholipase L1 (2-acylglycerophosphoethanolamine, n-C16:0) (periplasm) (rxn08806), EC 3.1.1.5
   H2O + 1-Acyl-sn-glycero-3-phosphoethanolamine hexadecanoyl → H+ + Palmitate + Glycerophosphoethanolamine  (cytosol)

368. Lysophospholipase L1 (2-acylglycerophosphoethanolamine, n-C16:1) (periplasm) (rxn08807), EC 3.1.1.5
   H2O + 1-Acyl-sn-glycero-3-phosphoethanolamine hexadec-9-enoyl → H+ + Glycerophosphoethanolamine + hexadecenoate  (cytosol)

369. Lysophospholipase L1 (2-acylglycerophosphoethanolamine, n-C18:0) (periplasm) (rxn08808), EC 3.1.1.5
   H2O + H+ + L-2-Lysophosphatidylethanolamine → Glycerophosphoethanolamine + ocdca  (cytosol)

370. Lysophospholipase L1 (2-acylglycerophosphoethanolamine, n-C18:1) (periplasm) (rxn08809), EC 3.1.1.5
   H2O + L-2-Lysophosphatidylethanolamine → H+ + Glycerophosphoethanolamine + octadecenoate  (cytosol)

371. Lysophospholipase L1 (2-acylglycerophosphoglycerol, n-C12:0) (periplasm) (rxn08810), EC 3.1.1.5
   H2O + 1-Acyl-sn-glycero-3-phosphoglycerol dodecanoyl → H+ + ddca + Glycerophosphoglycerol  (cytosol)

372. Glycerophosphodiester phosphodiesterase (Glycerophosphoglycerol) (rxn08669), EC 3.1.4.46
   H2O + Glycerophosphoglycerol → Glycerol-3-phosphate + Glycerol  (cytosol)

373. Lysophospholipase L1 (2-acylglycerophosphoglycerol, n-C14:0) (periplasm) (rxn08811), EC 3.1.1.5
   H2O + 1-Acyl-sn-glycero-3-phosphoglycerol tetradecanoyl → H+ + Glycerophosphoglycerol + Myristic acid  (cytosol)

374. Lysophospholipase L1 (2-acylglycerophosphoglycerol, n-C14:1) (periplasm) (rxn08812), EC 3.1.1.5
   H2O + 1-Acyl-sn-glycero-3-phosphoglycerol tetradec-7-enoyl → H+ + Glycerophosphoglycerol + tetradecenoate  (cytosol)

375. Lysophospholipase L1 (2-acylglycerophosphoglycerol, n-C16:0) (periplasm) (rxn08813), EC 3.1.1.5
   H2O + 1-Acyl-sn-glycero-3-phosphoglycerol hexadecanoyl → H+ + Palmitate + Glycerophosphoglycerol  (cytosol)

376. Lysophospholipase L1 (2-acylglycerophosphoglycerol, n-C16:1) (periplasm) (rxn08814), EC 3.1.1.5
   H2O + 1-Acyl-sn-glycero-3-phosphoglycerol hexadec-9-enoyl → H+ + Glycerophosphoglycerol + hexadecenoate  (cytosol)

377. Lysophospholipase L1 (2-acylglycerophosphoglycerol, n-C18:0) (periplasm) (rxn08815), EC 3.1.1.5
   H2O + 1-Acyl-sn-glycero-3-phosphoglycerol octadecanoyl → H+ + ocdca + Glycerophosphoglycerol  (cytosol)

378. Lysophospholipase L1 (2-acylglycerophosphoglycerol, n-C18:1) (periplasm) (rxn08816), EC 3.1.1.5
   H2O + 1-Acyl-sn-glycero-3-phosphoglycerol octadec-11-enoyl → H+ + Glycerophosphoglycerol + octadecenoate  (cytosol)

379. Lysophospholipase L2 (2-acylglycerophosphotidate, n-C12:0) (rxn08817), EC 3.1.1.5
   H2O + 2-dodecanoyl-sn-glycerol 3-phosphate → H+ + Glycerol-3-phosphate + ddca  (cytosol)

380. Lysophospholipase L2 (2-acylglycerophosphotidate, n-C14:0) (rxn08818), EC 3.1.1.5
   H2O + 2-tetradecanoyl-sn-glycerol 3-phosphate → H+ + Glycerol-3-phosphate + Myristic acid  (cytosol)

381. Lysophospholipase L2 (2-acylglycerophosphotidate, n-C14:1) (rxn08819), EC 3.1.1.5
   H2O + 2-tetradec-7-enoyl-sn-glycerol 3-phosphate → H+ + Glycerol-3-phosphate + tetradecenoate  (cytosol)

382. Lysophospholipase L2 (2-acylglycerophosphotidate, n-C16:0) (rxn08820), EC 3.1.1.5
   H2O + 2-hexadecanoyl-sn-glycerol 3-phosphate → H+ + Glycerol-3-phosphate + Palmitate  (cytosol)

383. Lysophospholipase L2 (2-acylglycerophosphotidate, n-C16:1) (rxn08821), EC 3.1.1.5
   H2O + 2-hexadec-9-enoyl-sn-glycerol 3-phosphate → H+ + Glycerol-3-phosphate + hexadecenoate  (cytosol)

384. Lysophospholipase L2 (2-acylglycerophosphotidate, n-C18:0) (rxn08822), EC 3.1.1.5
   H2O + 2-octadecanoyl-sn-glycerol 3-phosphate → H+ + Glycerol-3-phosphate + ocdca  (cytosol)

385. Lysophospholipase L2 (2-acylglycerophosphotidate, n-C18:1) (rxn08823), EC 3.1.1.5
   H2O + 2-octadec-11-enoyl-sn-glycerol 3-phosphate → H+ + Glycerol-3-phosphate + octadecenoate  (cytosol)

386. Lysophospholipase L2 (2-acylglycerophosphoethanolamine, n-C12:0) (rxn08838), EC 3.1.1.5
   H2O + 2-Acyl-sn-glycero-3-phosphoethanolamine dodecanoyl → H+ + Glycerophosphoethanolamine + ddca  (cytosol)

387. Lysophospholipase L2 (2-acylglycerophosphoethanolamine, n-C14:0) (rxn08839), EC 3.1.1.5
   H2O + 2-Acyl-sn-glycero-3-phosphoethanolamine tetradecanoyl → H+ + Glycerophosphoethanolamine + Myristic acid  (cytosol)

388. Lysophospholipase L2 (2-acylglycerophosphoethanolamine, n-C14:1) (rxn08840), EC 3.1.1.5
   H2O + 2-Acyl-sn-glycero-3-phosphoethanolamine tetradec-7-enoyl → H+ + Glycerophosphoethanolamine + tetradecenoate  (cytosol)

389. Lysophospholipase L2 (2-acylglycerophosphoethanolamine, n-C16:0) (rxn08841), EC 3.1.1.5
   H2O + 2-Acyl-sn-glycero-3-phosphoethanolamine (n-C16:0) → H+ + Palmitate + Glycerophosphoethanolamine  (cytosol)

390. Lysophospholipase L2 (2-acylglycerophosphoethanolamine, n-C16:1) (rxn08842), EC 3.1.1.5
   H2O + 2-Acyl-sn-glycero-3-phosphoethanolamine hexadec-9-enoyl → H+ + Glycerophosphoethanolamine + hexadecenoate  (cytosol)

391. Lysophospholipase L2 (2-acylglycerophosphoethanolamine, n-C18:0) (rxn08843), EC 3.1.1.5
   H2O + 2-Acyl-sn-glycero-3-phosphoethanolamine (n-C18:0) → H+ + Glycerophosphoethanolamine + ocdca  (cytosol)

392. Lysophospholipase L2 (2-acylglycerophosphoethanolamine, n-C18:1) (rxn08844), EC 3.1.1.5
   H2O + 2-Acyl-sn-glycero-3-phosphoethanolamine octadec-11-enoyl → H+ + Glycerophosphoethanolamine + octadecenoate  (cytosol)

393. Lysophospholipase L2 (2-acylglycerophosphoglycerol, n-C12:0) (rxn08845), EC 3.1.1.5
   H2O + 2-Acyl-sn-glycero-3-phosphoglycerol dodecanoyl → H+ + ddca + Glycerophosphoglycerol  (cytosol)

394. Lysophospholipase L2 (2-acylglycerophosphoglycerol, n-C14:0) (rxn08846), EC 3.1.1.5
   H2O + 2-Acyl-sn-glycero-3-phosphoglycerol tetradecanoyl → H+ + Glycerophosphoglycerol + Myristic acid  (cytosol)

395. Lysophospholipase L2 (2-acylglycerophosphoglycerol, n-C14:1) (rxn08847), EC 3.1.1.5
   H2O + 2-Acyl-sn-glycero-3-phosphoglycerol tetradec-7-enoyl → H+ + Glycerophosphoglycerol + tetradecenoate  (cytosol)

396. Lysophospholipase L2 (2-acylglycerophosphoglycerol, n-C16:0) (rxn08848), EC 3.1.1.5
   H2O + 2-Acyl-sn-glycero-3-phosphoglycerol hexadecanoyl → H+ + Palmitate + Glycerophosphoglycerol  (cytosol)

397. Lysophospholipase L2 (2-acylglycerophosphoglycerol, n-C16:1) (rxn08849), EC 3.1.1.5
   H2O + 2-Acyl-sn-glycero-3-phosphoglycerol hexadec-9-enoyl → H+ + Glycerophosphoglycerol + hexadecenoate  (cytosol)

398. Lysophospholipase L2 (2-acylglycerophosphoglycerol, n-C18:0) (rxn08850), EC 3.1.1.5
   H2O + 2-Acyl-sn-glycero-3-phosphoglycerol octadecanoyl → H+ + ocdca + Glycerophosphoglycerol  (cytosol)

399. Lysophospholipase L2 (2-acylglycerophosphoglycerol, n-C18:1) (rxn08851), EC 3.1.1.5
   H2O + 2-Acyl-sn-glycero-3-phosphoglycerol octadec-11-enoyl → H+ + Glycerophosphoglycerol + octadecenoate  (cytosol)

400. Lysyl-tRNA synthetase (rxn08857), EC 6.1.1.6
   ATP + L-Lysine + H+ + tRNA(Lys) → PPi + AMP + L-Lysine-tRNA (Lys)  (cytosol)

401. murein L,D-carboxypeptidase (murein5px4p) (periplasm) (rxn08926), EC 3.4.17.13
   H2O + two disacharide linked murein units, pentapeptide crosslinked tetrapeptide (A2pm->D-ala) (middle of chain) ⇌ Ala-Ala + two disacharide linked murein units, tripeptide crosslinked tetrapeptide (A2pm->D-ala) (middle of chain)  (cytosol)

402. murein L,D-carboxypeptidase (murein5p5p) (periplasm) (rxn08928), EC 3.4.17.13
   H2O + two linked disacharide pentapeptide murein units (uncrosslinked, middle of chain) ⇌ Ala-Ala + two linked disacharide pentapeptide and tripeptide murein units (uncrosslinked, middle of chain)  (cytosol)

403. murein L,D-carboxypeptidase (murein5px3p) (periplasm) (rxn08930), EC 3.4.17.13
   H2O + two disacharide linked murein units, pentapeptide corsslinked tripeptide (A2pm->A2pm) (middle of chain) ⇌ Ala-Ala + two disacharide linked murein units, tripeptide crosslinked tripeptide (A2pm->A2pm) (middle of chain)  (cytosol)

404. 5'-nucleotidase (dIMP) (rxn09010), EC 3.1.3.5
   H2O + dIMP → Phosphate + H+ + Deoxyinosine  (cytosol)

405. Nucleoside triphosphate tripolyhydrolase (rxn09016), EC 3.1.5.1
   H2O + GTP → H+ + Guanosine + Triphosphate  (cytosol)

406. UDP-N-acetyl-D-glucosamine pyrophosphohydrolase (periplasm) (rxn09341), EC 3.6.1.45
   H2O + UDP-N-acetylglucosamine → UMP + N-Acetyl-D-glucosamine1-phosphate  (cytosol)

407. N-acetyl-D-glucosamine 1-phosphatase (periplasm) (rxn08038), EC 3.1.3.10
   H2O + N-Acetyl-D-glucosamine1-phosphate → Phosphate + H+ + N-Acetyl-D-glucosamine  (cytosol)

408. UDPgalactose pyrophosphohydrolase (rxn09348), EC 3.6.1.45
   H2O + UDP-galactose → UMP + D-Galactose 1-phosphate  (cytosol)

409. UDP-D-glucuronate pyrophosphohydrolase (periplasm) (rxn09355), EC 3.6.1.45
   H2O + UDPglucuronate → UMP + D-Glucuronate 1-phosphate  (cytosol)

410. 1,4-alpha-glucan branching enzyme (rxn09399), EC 2.4.1.18
   Amylose ⇌ Glycogen  (cytosol)

411. cpd00155 phosphorylase (rxn05740), EC 2.4.1.1
   Phosphate + H+ + Glycogen ⇌ Glucose-1-phosphate + glycogen(n-1)  (cytosol)

412. glycogen phosphorylase (rxn10363), EC 2.4.1.1
   Phosphate + H+ + branching glycogen ⇌ Glucose-1-phosphate + glycogen(n-1)branch  (cytosol)

413. glycogen synthase (ADPGlc) (rxn08615), EC 2.4.1.21
   ADPglucose + glycogen(n-1) ⇌ ADP + Glycogen  (cytosol)

414. 1,4-alpha-glucan branching enzyme (glycogen -> bglycogen) (rxn08605), EC 2.4.1.18
   Glycogen ⇌ branching glycogen  (cytosol)

415. glutamate-5-semialdehyde dehydrogenase (rxn09412), EC 1.2.1.41
   NADH + L-Glutamyl 5-phosphate ⇌ NAD + Phosphate + L-Glutamate5-semialdehyde  (cytosol)

416. 3-hydroxyacyl-CoA dehydratase (3-hydroxyhexacosyl-CoA), peroxisomal (rxn09473), EC 4.2.1.17
   H2O + trans-Hexacos-2-enoyl-CoA ⇌ (S)-3-Hydroxyhexacosyl-CoA  (cytosol)

417. biotin synthase (rxn09531), EC 2.8.1.6
   S + Dethiobiotin → 2 H+ + BIOT  (cytosol)

418. mevalonate kinase (gtp) (rxn09615), EC 2.7.1.36
   GTP + Mevalonic acid → GDP + 5-phosphomevalonate  (cytosol)

419. cytosine 5-methyltransferase (rxn09888), EC 2.1.1.37
   S-Adenosyl-L-methionine + Cytosine → S-Adenosyl-homocysteine + H+ + 5-Methylcytosine  (cytosol)

420. alpha-amylase (rxn09952), EC 3.2.1.1
   Starch ⇌ Dextrin  (cytosol)

421. alpha-N-arabinofuranosidase (rxn09988), EC 3.2.1.55
   2 H2O + Arabinan ⇌ 3 L-Arabinose  (cytosol)

422. Salicin 6-phosphate glucohydrolase (rxn09992), EC 3.2.1.86
   H2O + Salicin-6P → D-glucose-6-phosphate + Saligenin  (cytosol)

423. xylan 1,4-beta-xylosidase (rxn09995), EC 3.2.1.37
   H2O + 1,4-beta-D-Xylan ⇌ Xylose  (cytosol)

424. dCMP deaminase (CMP) (rxn10054), EC 3.5.4.12
   H2O + CMP + H+ → NH3 + UMP  (cytosol)

425. NAD kinase (GTP) (rxn10056), EC 2.7.1.23
   NAD + GTP → NADP + GDP  (cytosol)

426. NAD kinase (dGTP) (rxn10058), EC 2.7.1.23
   NAD + dGTP → NADP + dGDP  (cytosol)

427. NAD kinase (dTTP) (rxn10060), EC 2.7.1.23
   NAD + TTP → NADP + dTDP  (cytosol)

428. 2,3-diketo-5-methylthio-1-phosphopentane degradation reaction (rxn10075)
   3 H2O + 2,3-diketo5-methylthio-1-phosphopentane → Phosphate + Formate + 7 H+ + 4-methylthio 2-oxobutyrate  (cytosol)

429. cob(I)alamin adenosyltransferase (rxn10091), EC 2.5.1.17
   H2O + ATP + Cbl ⇌ Phosphate + PPi + Calomide  (cytosol)

430. Phosphatidylglycerol phosphate phosphatase (Ecoli) (rxn10107), EC 3.1.3.27
   H2O + Phosphatidylglycerophosphate → Phosphate + H+ + Phospatidylglycerol (Ecoli)  (cytosol)

431. CDP-glycerol:poly(glycerophosphate) glycerophosphotransferase (rxn10192), EC 2.7.8.12
   45 CDPglycerol + N-Acetyl-beta-D-mannosaminyl-1,4-N-acetyl-D- glucosaminyldiphosphoundecaprenol → 45 CMP + Prenol-45n teichoic acid  (cytosol)

432. Poly(glycerol-phosphate) alpha-glucosyltransferase (rxn10193), EC 2.4.1.52
   45 UDP-glucose + Prenol-45n teichoic acid → 45 UDP + Prenol-45n teichoic acid-glucose substituted  (cytosol)

433. Teichoic acid (unsubstituted) export (rxn10194), EC 3.6.3.40
   Prenol-45n teichoic acid + Peptidoglycan polymer (n-1 subunits) → Undecaprenylphosphate + glycerol teichoic acid (n=45), linked, unsubstituted  (cytosol)

434. Teichoic acid (D-alanine substituted) export (rxn10196), EC 3.6.3.40
   Prenol-45n teichoic acid-alanine substituted + Peptidoglycan polymer (n-1 subunits) → Undecaprenylphosphate + glycerol teichoic acid (n=45), linked, D-ala substituted  (cytosol)

435. isoheptadecanoyl-phosphatidylserine decarboxylase (rxn10232), EC 4.1.1.65
   CO2 + Diisoheptadecanoylphosphatidylethanolamine → 2 H+ + Diisoheptadecanoylphosphatidylserine  (cytosol)

436. anteisoheptadecanoyl-phosphatidylserine decarboxylase (rxn10233), EC 4.1.1.65
   CO2 + Dianteisoheptadecanoylphosphatidylethanolamine → 2 H+ + Dianteisoheptadecanoylphosphatidylserine  (cytosol)

437. isotetradecanoyl-phosphatidylserine decarboxylase (rxn10234), EC 4.1.1.65
   CO2 + Diisotetradecanoylphosphatidylethanolamine → 2 H+ + Diisotetradecanoylphosphatidylserine  (cytosol)

438. isopentadecanoyl-phosphatidylserine decarboxylase (rxn10235), EC 4.1.1.65
   CO2 + Diisopentadecanoylphosphatidylethanolamine → 2 H+ + Diisopentadecanoylphosphatidylserine  (cytosol)

439. anteisopentadecanoyl-phosphatidylserine decarboxylase (rxn10236), EC 4.1.1.65
   CO2 + Dianteisopentadecanoylphosphatidylethanolamine → 2 H+ + Dianteisopentadecanoylphosphatidylserine  (cytosol)

440. isohexadecanoyl-phosphatidylserine decarboxylase (rxn10237), EC 4.1.1.65
   CO2 + Diisohexadecanoylphosphatidylethanolamine → 2 H+ + Diisohexadecanoylphosphatidylserine  (cytosol)

441. isoheptadecanoyl-Diacylglycerol kinase (rxn10253), EC 2.7.1.107
   ATP + 1,2-Diisoheptadecanoyl-sn-glycerol → ADP + 1,2-diisoheptadecanoyl-sn-glycerol 3-phosphate  (cytosol)

442. anteisoheptadecanoyl-Diacylglycerol kinase (rxn10254), EC 2.7.1.107
   ATP + 1,2-Dianteisoheptadecanoyl-sn-glycerol → ADP + 1,2-dianteisoheptadecanoyl-sn-glycerol 3-phosphate  (cytosol)

443. isotetradecanoyl-Diacylglycerol kinase (rxn10255), EC 2.7.1.107
   ATP + 1,2-Diisotetradecanoyl-sn-glycerol → ADP + 1,2-diisotetradecanoyl-sn-glycerol 3-phosphate  (cytosol)

444. isopentadecanoyl-Diacylglycerol kinase (rxn10256), EC 2.7.1.107
   ATP + 1,2-Diisopentadecanoyl-sn-glycerol → ADP + 1,2-diisopentadecanoyl-sn-glycerol 3-phosphate  (cytosol)

445. anteisopentadecanoyl-Diacylglycerol kinase (rxn10257), EC 2.7.1.107
   ATP + 1,2-Dianteisopentadecanoyl-sn-glycerol → ADP + 1,2-dianteisopentadecanoyl-sn-glycerol 3-phosphate  (cytosol)

446. isohexadecanoyl-Diacylglycerol kinase (rxn10258), EC 2.7.1.107
   ATP + 1,2-Diisohexadecanoyl-sn-glycerol → ADP + 1,2-diisohexadecanoyl-sn-glycerol 3-phosphate  (cytosol)

447. palmitoyl-lipoteichoic acid synthesis (n=24), linked, unsubstituted (rxn10289), EC 2.7.8.12
   24 CDPglycerol + Diglucosyl-1,2 dipalmitoylglycerol → 24 CMP + Palmitoyllipoteichoic acid (n=24), linked, unsubstituted  (cytosol)

448. palmitoyl-lipoteichoic acid synthesis (n=24), linked, glucose substituted (rxn10298), EC 2.4.1.52
   24 UDP-glucose + Palmitoyllipoteichoic acid (n=24), linked, unsubstituted → 24 UDP + Palmitoyllipoteichoic acid (n=24), linked, glucose substituted  (cytosol)

449. myristoyl-lipoteichoic acid synthesis (n=24), linked, unsubstituted (rxn10290), EC 2.7.8.12
   24 CDPglycerol + Diglucosyl-1,2 dimyristoylglycerol → 24 CMP + Myristoyllipoteichoic acid (n=24), linked, unsubstituted  (cytosol)

450. myristoyl-lipoteichoic acid synthesis (n=24), linked, glucose substituted (rxn10299), EC 2.4.1.52
   24 UDP-glucose + Myristoyllipoteichoic acid (n=24), linked, unsubstituted → 24 UDP + Myristoyllipoteichoic acid (n=24), linked, glucose substituted  (cytosol)

451. stearoyl-lipoteichoic acid synthesis (n=24), linked, unsubstituted (rxn10291), EC 2.7.8.12
   24 CDPglycerol + Diglucosyl-1,2 distearoylglycerol → 24 CMP + Stearoyllipoteichoic acid (n=24), linked, unsubstituted  (cytosol)

452. stearoyl-lipoteichoic acid synthesis (n=24), linked, glucose substituted (rxn10300), EC 2.4.1.52
   24 UDP-glucose + Stearoyllipoteichoic acid (n=24), linked, unsubstituted → 24 UDP + Stearoyllipoteichoic acid (n=24), linked, glucose substituted  (cytosol)

453. isoheptadecanoyl-lipoteichoic acid synthesis (n=24), linked, unsubstituted (rxn10292), EC 2.7.8.12
   24 CDPglycerol + Diglucosyl-1,2 diisoheptadecanoylglycerol → 24 CMP + Isoheptadecanoyllipoteichoic acid (n=24), linked, unsubstituted  (cytosol)

454. isoheptadecanoyl-lipoteichoic acid synthesis (n=24), linked, glucose substituted (rxn10301), EC 2.4.1.52
   24 UDP-glucose + Isoheptadecanoyllipoteichoic acid (n=24), linked, unsubstituted → 24 UDP + Isoheptadecanoyllipoteichoic acid (n=24), linked, glucose substituted  (cytosol)

455. anteisoheptadecanoyl-lipoteichoic acid synthesis (n=24), linked, unsubstituted (rxn10293), EC 2.7.8.12
   24 CDPglycerol + Diglucosyl-1,2 dianteisoheptadecanoylglycerol → 24 CMP + Anteisoheptadecanoyllipoteichoic acid (n=24), linked, unsubstituted  (cytosol)

456. anteisoheptadecanoyl-lipoteichoic acid synthesis (n=24), linked, glucose substituted (rxn10302), EC 2.4.1.52
   24 UDP-glucose + Anteisoheptadecanoyllipoteichoic acid (n=24), linked, unsubstituted → 24 UDP + Anteisoheptadecanoyllipoteichoic acid (n=24), linked, glucose substituted  (cytosol)

457. isotetradecanoyl-lipoteichoic acid synthesis (n=24), linked, unsubstituted (rxn10294), EC 2.7.8.12
   24 CDPglycerol + Diglucosyl-1,2 diisotetradecanoylglycerol → 24 CMP + Isotetradecanoyllipoteichoic acid (n=24), linked, unsubstituted  (cytosol)

458. isotetradecanoyl-lipoteichoic acid synthesis (n=24), linked, glucose substituted (rxn10303), EC 2.4.1.52
   24 UDP-glucose + Isotetradecanoyllipoteichoic acid (n=24), linked, unsubstituted → 24 UDP + Isotetradecanoyllipoteichoic acid (n=24), linked, glucose substituted  (cytosol)

459. isopentadecanoyl-lipoteichoic acid synthesis (n=24), linked, unsubstituted (rxn10295), EC 2.7.8.12
   24 CDPglycerol + Diglucosyl-1,2 diisopentadecanoylglycerol → 24 CMP + Isopentadecanoyllipoteichoic acid (n=24), linked, unsubstituted  (cytosol)

460. isopentadecanoyl-lipoteichoic acid synthesis (n=24), linked, glucose substituted (rxn10304), EC 2.4.1.52
   24 UDP-glucose + Isopentadecanoyllipoteichoic acid (n=24), linked, unsubstituted → 24 UDP + Isopentadecanoyllipoteichoic acid (n=24), linked, glucose substituted  (cytosol)

461. anteisopentadecanoyl-lipoteichoic acid synthesis (n=24), linked, unsubstituted (rxn10296), EC 2.7.8.12
   24 CDPglycerol + Diglucosyl-1,2 dianteisopentadecanoylglycerol → 24 CMP + Anteisopentadecanoyllipoteichoic acid (n=24), linked, unsubstituted  (cytosol)

462. anteisopentadecanoyl-lipoteichoic acid synthesis (n=24), linked, glucose substituted (rxn10305), EC 2.4.1.52
   24 UDP-glucose + Anteisopentadecanoyllipoteichoic acid (n=24), linked, unsubstituted → 24 UDP + Anteisopentadecanoyllipoteichoic acid (n=24), linked, glucose substituted  (cytosol)

463. isohexadecanoyl-lipoteichoic acid synthesis (n=24), linked, unsubstituted (rxn10297), EC 2.7.8.12
   24 CDPglycerol + Diglucosyl-1,2 diisohexadecanoylglycerol → 24 CMP + Isohexadecanoyllipoteichoic acid (n=24), linked, unsubstituted  (cytosol)

464. isohexadecanoyl-lipoteichoic acid synthesis (n=24), linked, glucose substituted (rxn10306), EC 2.4.1.52
   24 UDP-glucose + Isohexadecanoyllipoteichoic acid (n=24), linked, unsubstituted → 24 UDP + Isohexadecanoyllipoteichoic acid (n=24), linked, glucose substituted  (cytosol)

465. S-Adenosyl-L-methionine:tRNA (uracil-5-)-methyltransferase (rxn11547), EC 2.1.1.35
   S-Adenosyl-L-methionine + tRNA uridine → S-Adenosyl-homocysteine + H+ + tRNA containing thymine  (cytosol)

466. S-Adenosyl-L-methionine:tRNA (guanine-N1-)-methyltransferase (rxn11548), EC 2.1.1.31
   S-Adenosyl-L-methionine + tRNA guanine → S-Adenosyl-homocysteine + H+ + tRNA containing N1-methylguanine  (cytosol)

467. S-Adenosyl-L-methionine:tRNA (guanine-N7-)-methyltransferase (rxn11550), EC 2.1.1.33
   S-Adenosyl-L-methionine + tRNA guanine → S-Adenosyl-homocysteine + tRNA containing N7-methylguanine  (cytosol)

468. rxn11599, EC 3.5.2.6
   H2O + Penicillin G → H+ + Benzylpenicilloic acid  (cytosol)

469. S-Adenosyl-L-methionine:tRNA (uracil-5-)-methyltransferase (rxn11951), EC 2.1.1.35
   S-Adenosyl-L-methionine + tRNA UpsiC → S-Adenosyl-homocysteine + H+ + tRNA TpsiC  (cytosol)

470. ferrochelatase (rxn12218)
   Fe2+ + Protoporphyrin ⇌ Heme + 2 H+  (cytosol)

471. adenine phosphoribosyltransferase (rxn12778), EC 2.4.2.7
   PPi + AICAR ⇌ PRPP + C04051  (cytosol)

472. 3-Hydroxybutyryl-CoA-hydratase (rxn13420)
   H2O + Crotonyl-CoA ⇌ 3-Hydroxybutyryl-CoA  (cytosol)

473. 3-Hydroxybutyryl-CoA-reductase (rxn13421)
   NAD + 3-Hydroxybutyryl-CoA ⇌ NADH + H+ + Acetoacetyl-CoA  (cytosol)

474. ferredoxin-NADP reductase (rxn13705), EC 1.18.1.2
   NADP + H+ + ferrodoxin (reduced form 4:2) ⇌ NADPH + ferrodoxin (oxidized form 4:2)  (cytosol)

475. D-lactate dehydrogenase (rxn13717), EC 1.1.2.4
   D-Lactate + Menaquinone 7 → Pyruvate + mql7  (cytosol)

476. D-lactate dehydrogenase (rxn13718), EC 1.1.2.4
   D-Lactate + methylmenaquinone 7 → Pyruvate + methymenaquinol 7  (cytosol)

477. proline oxidase (rxn13741), EC 1.5.1.2
   L-Proline + Ubiquinone-8 → H+ + 1-Pyrroline-5-carboxylate + Ubiquinol-8  (cytosol)

478. Peptidoglycan subunit synthesis (rxn13936)
   2 Undecaprenyl-diphospho-N-acetylmuramoyl--N-acetylglucosamine-L-ala-D-glu-meso-2-6-diaminopimeloyl-D-ala-D-ala → 2 H+ + 2 Bactoprenyl diphosphate + two linked disacharide pentapeptide murein units (uncrosslinked, middle of chain)  (cytosol)

479. ATP:N-acetyl-D-hexosamine 1-phosphotransferase (rxn14093), EC 2.7.1.162
   ATP + N-Acetyl-D-hexosamine ⇌ ADP + N-Acetyl-alpha-D-hexosamine 1-phosphate  (cytosol)

480. [enzyme]-S-sulfanylcysteine:tRNA-uridine sulfurtransferase(ATP-hydrolysing) (rxn14132), EC 2.8.1.4
   ATP + tRNA uridine + C15812 ⇌ PPi + AMP + C15811 + tRNA containing s2U  (cytosol)

481. ATP:[protein]-L-tyrosine O-phosphotransferase (receptor-type) (rxn06181), EC 2.7.10.1, 2.7.10.2, 2.7.12.1, 2.7.12.2
   ATP + Protein tyrosine → ADP + Protein tyrosine phosphate  (cytosol)

482. Protein-tyrosine-phosphate phosphohydrolase (rxn06182), EC 3.1.3.48
   H2O + Protein tyrosine phosphate → Phosphate + H+ + Protein tyrosine  (cytosol)

483. Alditol:NAD+ 1-oxidoreductase (rxn06252), EC 1.1.1.21
   NADH + H+ + Aldose → NAD + Alditol  (cytosol)

484. Alditol:NADP+ 1-oxidoreductase (rxn06253), EC 1.1.1.21
   NADP + Alditol ⇌ NADPH + H+ + Aldose  (cytosol)